Transport, extracellular in Streptococcus agalactiae MRI Z1 215 (part 1 of 3)
Subsystem of AGORA2 Streptococcus agalactiae MRI Z1 215, a genome-scale metabolic model of Streptococcus agalactiae MRI Z1 215, version 2.01. It holds 472 reactions and 130 genes.

1. Transport of D-Glucuronate (in),1-hydroxy S-ibuprofen-glucuronide
   1-hydroxy S-ibuprofen-glucuronide [extracellular space] → 1-hydroxy S-ibuprofen-glucuronide [cytosol]
   Genes: 1154878.3.2112_58.peg

2. beta-glucuronidase reaction product export,1-hydroxy S-ibuprofen
   1-hydroxy S-ibuprofen [cytosol] → 1-hydroxy S-ibuprofen [extracellular space]

3. transport of D-Glucuronate 1-OH-midazolam-glucuronide
   1-OH-midazolam-glucuronide [extracellular space] → 1-OH-midazolam-glucuronide [cytosol]
   Genes: 1154878.3.2112_58.peg

4. beta-glucuronidase reaction product export 1-OH-midazolam
   1-OH-midazolam [cytosol] → 1-OH-midazolam [extracellular space]

5. transport of D-Glucuronate 2-hydroxy-atorvastatin-acyl-glucuronide
   2-hydroxy-atorvastatin-acyl-glucuronide [extracellular space] → 2-hydroxy-atorvastatin-acyl-glucuronide [cytosol]
   Genes: 1154878.3.2112_58.peg

6. beta-glucuronidase reaction product export 2-hydroxy-atorvastatin-acid / ortho-hydroxy-atorvastatin acid
   2-hydroxy-atorvastatin-acid / ortho-hydroxy-atorvastatin acid [cytosol] → 2-hydroxy-atorvastatin-acid / ortho-hydroxy-atorvastatin acid [extracellular space]

7. transport of D-Glucuronate 2-hydroxy-atorvastatin-lactone-glucuronide
   2-hydroxy-atorvastatin-lactone-glucuronide [extracellular space] → 2-hydroxy-atorvastatin-lactone-glucuronide [cytosol]
   Genes: 1154878.3.2112_58.peg

8. beta-glucuronidase reaction product export 2-hydroxy-atorvastatin-lactone / ortho-hydroxy-atorvastatin lactone
   2-hydroxy-atorvastatin-lactone / ortho-hydroxy-atorvastatin lactone [cytosol] → 2-hydroxy-atorvastatin-lactone / ortho-hydroxy-atorvastatin lactone [extracellular space]

9. Transport of D-Glucuronate (in),2-hydroxy S-ibuprofen-glucuronide
   2-hydroxy S-ibuprofen-glucuronide [extracellular space] → 2-hydroxy S-ibuprofen-glucuronide [cytosol]
   Genes: 1154878.3.2112_58.peg

10. beta-glucuronidase reaction product export,2-hydroxy-S-ibuprofen
   2-hydroxy-S-ibuprofen [cytosol] → 2-hydroxy-S-ibuprofen [extracellular space]

11. transport of D-Glucuronate 2-Hydroxy Carbamazepine Glucuronide
   2-Hydroxy Carbamazepine Glucuronide [extracellular space] → 2-Hydroxy Carbamazepine Glucuronide [cytosol]
   Genes: 1154878.3.2112_58.peg

12. beta-glucuronidase reaction product export 2-Hydroxycarbamazepine
   2-Hydroxycarbamazepine [cytosol] → 2-Hydroxycarbamazepine [extracellular space]

13. transport of D-Glucuronate 2-Hydroxymetronidazole Glucuronide
   2-Hydroxymetronidazole Glucuronide [extracellular space] → 2-Hydroxymetronidazole Glucuronide [cytosol]
   Genes: 1154878.3.2112_58.peg

14. beta-glucuronidase reaction product export 2-Hydroxymetronidazole
   2-Hydroxymetronidazole [cytosol] → 2-Hydroxymetronidazole [extracellular space]

15. Transport of D-Glucuronate (in),3-hydroxy S-ibuprofen-glucuronide
   3-hydroxy S-ibuprofen-glucuronide [extracellular space] → 3-hydroxy S-ibuprofen-glucuronide [cytosol]
   Genes: 1154878.3.2112_58.peg

16. beta-glucuronidase reaction product export,3-hydroxy S-ibuprofen
   3-hydroxy S-ibuprofen [cytosol] → 3-hydroxy S-ibuprofen [extracellular space]

17. beta-glucuronidase reaction product export 3-methoxy-acetaminophen
   3-methoxy-acetaminophen [cytosol] → 3-methoxy-acetaminophen [extracellular space]

18. transport of D-Glucuronate 3-Hydroxy Carbamazepine Glucuronide
   3-Hydroxy Carbamazepine Glucuronide [extracellular space] → 3-Hydroxy Carbamazepine Glucuronide [cytosol]
   Genes: 1154878.3.2112_58.peg

19. beta-glucuronidase reaction product export 3-Hydroxycarbamazepine
   3-Hydroxycarbamazepine [cytosol] → 3-Hydroxycarbamazepine [extracellular space]

20. transport of D-Glucuronate 3-Hydroxydesloratadine Glucuronide
   3-Hydroxydesloratadine Glucuronide [extracellular space] → 3-Hydroxydesloratadine Glucuronide [cytosol]
   Genes: 1154878.3.2112_58.peg

21. beta-glucuronidase reaction product export 3-Hydroxydesloratadine
   3-Hydroxydesloratadine [cytosol] → 3-Hydroxydesloratadine [extracellular space]

22. transport of D-Glucuronate 3-Hydroxy N-Desethylamiodarone Glucuronide (3-Hydroxy_MDEA_Glc) (M15)
   3-Hydroxy N-Desethylamiodarone Glucuronide (3-Hydroxy_MDEA_Glc) (M15) [extracellular space] → 3-Hydroxy N-Desethylamiodarone Glucuronide (3-Hydroxy_MDEA_Glc) (M15) [cytosol]
   Genes: 1154878.3.2112_58.peg

23. beta-glucuronidase reaction product export 3-Hydroxy N-Desethylamiodarone (3-Hydroxy_MDEA) (M8)
   3-Hydroxy N-Desethylamiodarone (3-Hydroxy_MDEA) (M8) [cytosol] → 3-Hydroxy N-Desethylamiodarone (3-Hydroxy_MDEA) (M8) [extracellular space]

24. transport of D-Glucuronate 3-Hydroxymorphinan O-Glucuronide
   3-Hydroxymorphinan O-Glucuronide [extracellular space] → 3-Hydroxymorphinan O-Glucuronide [cytosol]
   Genes: 1154878.3.2112_58.peg

25. beta-glucuronidase reaction product export 3-Hydroxymorphinan
   3-Hydroxymorphinan [cytosol] → 3-Hydroxymorphinan [extracellular space]

26. transport of D-Glucuronate 4-Dehydroxytempol 1-O-Glucuronide
   4-Dehydroxytempol 1-O-Glucuronide [extracellular space] → 4-Dehydroxytempol 1-O-Glucuronide [cytosol]
   Genes: 1154878.3.2112_58.peg

27. beta-glucuronidase reaction product export 4-Dehydroxytempol
   4-Dehydroxytempol [cytosol] → 4-Dehydroxytempol [extracellular space]

28. transport of D-Glucuronate 4-OH-midazolam-glucuronide
   4-OH-midazolam-glucuronide [extracellular space] → 4-OH-midazolam-glucuronide [cytosol]
   Genes: 1154878.3.2112_58.peg

29. beta-glucuronidase reaction product export 4-OH-midazolam
   4-OH-midazolam [cytosol] → 4-OH-midazolam [extracellular space]

30. transport of D-Glucuronate 4-Hydroxydiclofenac Glucuronide
   4-Hydroxydiclofenac Glucuronide [extracellular space] → 4-Hydroxydiclofenac Glucuronide [cytosol]
   Genes: 1154878.3.2112_58.peg

31. beta-glucuronidase reaction product export 4-Hydroxydiclofenac
   4-Hydroxydiclofenac [cytosol] → 4-Hydroxydiclofenac [extracellular space]

32. transport of D-Glucuronate 4-Hydroxybenzyl Ketoprofen Glucuronide
   4-Hydroxybenzyl Ketoprofen Glucuronide [extracellular space] → 4-Hydroxybenzyl Ketoprofen Glucuronide [cytosol]
   Genes: 1154878.3.2112_58.peg

33. beta-glucuronidase reaction product export 4-Hydroxybenzyl Ketoprofen
   4-Hydroxybenzyl Ketoprofen [cytosol] → 4-Hydroxybenzyl Ketoprofen [extracellular space]

34. transport of D-Glucuronate 4-Hydroxy Levamisole Glucuronide
   4-Hydroxy Levamisole Glucuronide [extracellular space] → 4-Hydroxy Levamisole Glucuronide [cytosol]
   Genes: 1154878.3.2112_58.peg

35. beta-glucuronidase reaction product export 4-Hydroxy Levamisole (M1)
   4-Hydroxy Levamisole (M1) [cytosol] → 4-Hydroxy Levamisole (M1) [extracellular space]

36. transport of D-Glucuronate 4-Hydroxymethamphetamine Glucuronide
   4-Hydroxymethamphetamine Glucuronide [extracellular space] → 4-Hydroxymethamphetamine Glucuronide [cytosol]
   Genes: 1154878.3.2112_58.peg

37. beta-glucuronidase reaction product export 4-Hydroxymethamphetamine
   4-Hydroxymethamphetamine [cytosol] → 4-Hydroxymethamphetamine [extracellular space]

38. transport of D-Glucuronate 4-Hydroxypropranolol Glucuronide
   4-Hydroxypropranolol Glucuronide [extracellular space] → 4-Hydroxypropranolol Glucuronide [cytosol]
   Genes: 1154878.3.2112_58.peg

39. beta-glucuronidase reaction product export 4-Hydroxypropanolol
   4-Hydroxypropanolol [cytosol] → 4-Hydroxypropanolol [extracellular space]

40. transport of D-Glucuronate 4-Hydroxy Triazolam Glucuronide
   4-Hydroxy Triazolam Glucuronide [extracellular space] → 4-Hydroxy Triazolam Glucuronide [cytosol]
   Genes: 1154878.3.2112_58.peg

41. beta-glucuronidase reaction product export 4-Hydroxytriazolam
   4-Hydroxytriazolam [cytosol] → 4-Hydroxytriazolam [extracellular space]

42. transport of D-Glucuronate 4-Hydroxyvoriconazole Glucuronide
   4-Hydroxyvoriconazole Glucuronide [extracellular space] → 4-Hydroxyvoriconazole Glucuronide [cytosol]
   Genes: 1154878.3.2112_58.peg

43. beta-glucuronidase reaction product export 4-Hydroxyvoriconazole
   4-Hydroxyvoriconazole [cytosol] → 4-Hydroxyvoriconazole [extracellular space]

44. transport of D-Glucuronate 5-hydroxy-fluvastatin-glucuronide
   5-hydroxy-fluvastatin-glucuronide [extracellular space] → 5-hydroxy-fluvastatin-glucuronide [cytosol]
   Genes: 1154878.3.2112_58.peg

45. beta-glucuronidase reaction product export 5-hydroxy-fluvastatin
   5-hydroxy-fluvastatin [cytosol] → 5-hydroxy-fluvastatin [extracellular space]

46. transport of D-Glucuronate 5-Hydroxy-Sulfapyridine-O-Glucuronide
   5-Hydroxy-Sulfapyridine-O-Glucuronide [extracellular space] → 5-Hydroxy-Sulfapyridine-O-Glucuronide [cytosol]
   Genes: 1154878.3.2112_58.peg

47. beta-glucuronidase reaction product export 5-Hydroxy-Sulfapyridine
   5-Hydroxy-Sulfapyridine [cytosol] → 5-Hydroxy-Sulfapyridine [extracellular space]

48. transport of D-Glucuronate 6-beta-OH-gliclazide-glucuronide
   6-beta-OH-gliclazide-glucuronide [extracellular space] → 6-beta-OH-gliclazide-glucuronide [cytosol]
   Genes: 1154878.3.2112_58.peg

49. beta-glucuronidase reaction product export 6-beta-OH-gliclazide
   6-beta-OH-gliclazide [cytosol] → 6-beta-OH-gliclazide [extracellular space]

50. transport of D-Glucuronate 6-hydroxy-fluvastatin-glucuronide
   6-hydroxy-fluvastatin-glucuronide [extracellular space] → 6-hydroxy-fluvastatin-glucuronide [cytosol]
   Genes: 1154878.3.2112_58.peg

51. beta-glucuronidase reaction product export 6-hydroxy-fluvastatin
   6-hydroxy-fluvastatin [cytosol] → 6-hydroxy-fluvastatin [extracellular space]

52. Transport of D-Glucuronate (in),7-beta-OH-gliclazide-glucuronide
   7-beta-OH-gliclazide-glucuronide [extracellular space] → 7-beta-OH-gliclazide-glucuronide [cytosol]
   Genes: 1154878.3.2112_58.peg

53. beta-glucuronidase reaction product export,7-beta-OH-gliclazide
   7-beta-OH-gliclazide [cytosol] → 7-beta-OH-gliclazide [extracellular space]

54. transport of D-Glucuronate 7-hydroxy-Efavirenz Glucuronide
   7-hydroxy-Efavirenz Glucuronide [extracellular space] → 7-hydroxy-Efavirenz Glucuronide [cytosol]
   Genes: 1154878.3.2112_58.peg

55. beta-glucuronidase reaction product export 7-hydroxy-Efavirenz
   7-hydroxy-Efavirenz [cytosol] → 7-hydroxy-Efavirenz [extracellular space]

56. transport of D-Glucuronate 8 14-Dihydroxyefavirenz Glucuronide
   8,14-Dihydroxyefavirenz Glucuronide [extracellular space] → 8,14-Dihydroxyefavirenz Glucuronide [cytosol]
   Genes: 1154878.3.2112_58.peg

57. beta-glucuronidase reaction product export 8 14-Dihydroxyefavirenz
   8,14-Dihydroxyefavirenz [cytosol] → 8,14-Dihydroxyefavirenz [extracellular space]

58. transport of D-Glucuronate 8-hydroxy-Efavirenz Glucuronide
   8-hydroxy-Efavirenz Glucuronide [extracellular space] → 8-hydroxy-Efavirenz Glucuronide [cytosol]
   Genes: 1154878.3.2112_58.peg

59. beta-glucuronidase reaction product export 8-hydroxy-Efavirenz
   8-hydroxy-Efavirenz [cytosol] → 8-hydroxy-Efavirenz [extracellular space]

60. Acetaldehyde Reversible Transport
   Acetaldehyde [extracellular space] ⇌ Acetaldehyde [cytosol]

61. N-acetylglucosamine transport via proton symport irreversible
   N-acetyl-D-glucosamine [extracellular space] + H+ [extracellular space] → N-acetyl-D-glucosamine [cytosol] + H+ [cytosol]

62. N-Acetyl-D-glucosamine transport via PEP:Pyr PTS, EC 2.7.1.69
   N-acetyl-D-glucosamine [extracellular space] + Phosphoenolpyruvate [cytosol] → N-acetyl-D-glucosamine 6-phosphate(2-) [cytosol] + Pyruvate [cytosol]
   Genes: unknown genes and SAG0163_RS112755

63. transport of D-Glucuronate Acetaminophen glucuronide
   Acetaminophen glucuronide [extracellular space] → Acetaminophen glucuronide [cytosol]
   Genes: 1154878.3.2112_58.peg

64. transport of D-Glucuronate Acetaminophen Glucuronide
   Acetaminophen Glucuronide [extracellular space] → Acetaminophen Glucuronide [cytosol]
   Genes: 1154878.3.2112_58.peg

65. beta-glucuronidase reaction product export Acetaminophen
   acetaminophen/ paracetamol [cytosol] → acetaminophen/ paracetamol [extracellular space]

66. N-acetylneuraminic acid uptake via ABC transporter
   N-acetylneuraminate [extracellular space] + ATP [cytosol] + H2O [cytosol] → N-acetylneuraminate [cytosol] + ADP [cytosol] + H+ [cytosol] + phosphate [cytosol]

67. R acetoin diffusion
   (R)-Acetoin [extracellular space] ⇌ (R)-Acetoin [cytosol]

68. transport of D-Glucuronate Acetyl 4-Aminobenzoylglycine Glucuronide
   Acetyl 4-Aminobenzoylglycine Glucuronide [extracellular space] → Acetyl 4-Aminobenzoylglycine Glucuronide [cytosol]
   Genes: 1154878.3.2112_58.peg

69. beta-glucuronidase reaction product export Acetyl 4-Aminobenzoylglycine
   Acetyl 4-Aminobenzoylglycine [cytosol] → Acetyl 4-Aminobenzoylglycine [extracellular space]

70. acetate transporter
   Acetate [extracellular space] ⇌ Acetate [cytosol]

71. Adenosylcobalamin transport via ABC system
   Adenosylcobalamin [extracellular space] + ATP [cytosol] + H2O [cytosol] → Adenosylcobalamin [cytosol] + ADP [cytosol] + H+ [cytosol] + phosphate [cytosol]
   Genes: 1154878.3.1887_58.peg

72. L-alanyl-L-aspartate transport via ABC system
   L-alanyl-L-aspartate [extracellular space] + ATP [cytosol] + H2O [cytosol] → ADP [cytosol] + L-alanyl-L-aspartate [cytosol] + H+ [cytosol] + phosphate [cytosol]
   Genes: SAG0163_RS120585 or (SAG0163_RS115715 or SAG0163_RS120575) or (SAG0163_RS120580 or SAG0163_RS115710) or (SAG0163_RS120565 or SAG0163_RS113400)

73. L-alanyl-L-glutamine transport via ABC system
   L-alanyl-L-glutamine [extracellular space] + ATP [cytosol] + H2O [cytosol] → ADP [cytosol] + L-alanyl-L-glutamine [cytosol] + H+ [cytosol] + phosphate [cytosol]
   Genes: SAG0163_RS120585 or (SAG0163_RS115715 or SAG0163_RS120575) or (SAG0163_RS120580 or SAG0163_RS115710) or (SAG0163_RS120565 or SAG0163_RS113400)

74. L-alanyl-L-glutamate transport via ABC system
   L-alanyl-L-glutamate [extracellular space] + ATP [cytosol] + H2O [cytosol] → ADP [cytosol] + L-alanyl-L-glutamate [cytosol] + H+ [cytosol] + phosphate [cytosol]
   Genes: SAG0163_RS120585 or (SAG0163_RS120575 or SAG0163_RS115715) or (SAG0163_RS120580 or SAG0163_RS115710) or (SAG0163_RS120565 or SAG0163_RS113400)

75. L-alanylglycine transport via ABC system
   L-alanylglycine [extracellular space] + ATP [cytosol] + H2O [cytosol] → ADP [cytosol] + L-alanylglycine [cytosol] + H+ [cytosol] + phosphate [cytosol]
   Genes: SAG0163_RS120585 or (SAG0163_RS120575 or SAG0163_RS115715) or (SAG0163_RS115710 or SAG0163_RS120580) or (SAG0163_RS113400 or SAG0163_RS120565)

76. L-alanyl-L-histidine transport via ABC system
   L-alanyl-L-histidine [extracellular space] + ATP [cytosol] + H2O [cytosol] → ADP [cytosol] + L-alanyl-L-histidine [cytosol] + H+ [cytosol] + phosphate [cytosol]
   Genes: SAG0163_RS120585 or (SAG0163_RS120575 or SAG0163_RS115715) or (SAG0163_RS115710 or SAG0163_RS120580) or (SAG0163_RS120565 or SAG0163_RS113400)

77. L-alanyl-L-leucine transport via ABC system
   L-alanyl-L-leucine [extracellular space] + ATP [cytosol] + H2O [cytosol] → ADP [cytosol] + L-alanyl-L-leucine [cytosol] + H+ [cytosol] + phosphate [cytosol]
   Genes: SAG0163_RS120585 or (SAG0163_RS115715 or SAG0163_RS120575) or (SAG0163_RS120580 or SAG0163_RS115710) or (SAG0163_RS113400 or SAG0163_RS120565)

78. L-alanyl-L-threonine transport via ABC system
   L-alanyl-L-threonine [extracellular space] + ATP [cytosol] + H2O [cytosol] → ADP [cytosol] + L-alanyl-L-threonine [cytosol] + H+ [cytosol] + phosphate [cytosol]
   Genes: SAG0163_RS120585 or (SAG0163_RS115715 or SAG0163_RS120575) or (SAG0163_RS115710 or SAG0163_RS120580) or (SAG0163_RS120565 or SAG0163_RS113400)

79. L-Alanine Reversible Transport via Proton Symport
   L-alanine [extracellular space] + H+ [extracellular space] ⇌ L-alanine [cytosol] + H+ [cytosol]

80. transport of D-Glucuronate 4-Hydroxyalprazolam Glucuronide
   4-Hydroxyalprazolam Glucuronide [extracellular space] → 4-Hydroxyalprazolam Glucuronide [cytosol]
   Genes: 1154878.3.2112_58.peg

81. beta-glucuronidase reaction product export 4-Hydroxyalprazolam
   4-Hydroxyalprazolam [cytosol] → 4-Hydroxyalprazolam [extracellular space]

82. transport of D-Glucuronate Alpha-Hydroxyalprazolam Glucuronide
   Alpha-Hydroxyalprazolam Glucuronide [extracellular space] → Alpha-Hydroxyalprazolam Glucuronide [cytosol]
   Genes: 1154878.3.2112_58.peg

83. beta-glucuronidase reaction product export Alpha-Hydroxyalprazolam
   Alpha-Hydroxyalprazolam [cytosol] → Alpha-Hydroxyalprazolam [extracellular space]

84. transport of D-Glucuronate Desmethylalfentanil Glucuronide (AM14 Glucuronide)
   Desmethylalfentanil Glucuronide (AM14 Glucuronide) [extracellular space] → Desmethylalfentanil Glucuronide (AM14 Glucuronide) [cytosol]
   Genes: 1154878.3.2112_58.peg

85. beta-glucuronidase reaction product export Desmethylalfentanil (AM14)
   Desmethylalfentanil (AM14) [cytosol] → Desmethylalfentanil (AM14) [extracellular space]

86. beta-glucuronidase reaction product export AM1c (cyclosporine)
   AM1c (cyclosporine) [cytosol] → AM1c (cyclosporine) [extracellular space]

87. transport of D-Glucuronate AM1c-glucuronide (cyclosporine)
   AM1c-glucuronide (cyclosporine) [extracellular space] → AM1c-glucuronide (cyclosporine) [cytosol]
   Genes: 1154878.3.2112_58.peg

88. transport of D-Glucuronate N-(4-Hydroxyphenyl)Propanamide Glucuronide (AM5 Glucuronide)
   N-(4-Hydroxyphenyl)Propanamide Glucuronide (AM5 Glucuronide) [extracellular space] → N-(4-Hydroxyphenyl)Propanamide Glucuronide (AM5 Glucuronide) [cytosol]
   Genes: 1154878.3.2112_58.peg

89. beta-glucuronidase reaction product export N-(4-Hydroxyphenyl)Propanamide (AM5)
   N-(4-Hydroxyphenyl)Propanamide (AM5) [cytosol] → N-(4-Hydroxyphenyl)Propanamide (AM5) [extracellular space]

90. transport of D-Glucuronate Desmethylnoralfentanil Glucuronide (AM6 Glucuronide)
   Desmethylnoralfentanil Glucuronide (AM6 Glucuronide) [extracellular space] → Desmethylnoralfentanil Glucuronide (AM6 Glucuronide) [cytosol]
   Genes: 1154878.3.2112_58.peg

91. beta-glucuronidase reaction product export Desmethylnoralfentanil (AM6)
   Desmethylnoralfentanil (AM6) [cytosol] → Desmethylnoralfentanil (AM6) [extracellular space]

92. transport of D-Glucuronate Carboxylamiodarone Glucuronide (M19)
   Carboxylamiodarone Glucuronide (M19) [extracellular space] → Carboxylamiodarone Glucuronide (M19) [cytosol]
   Genes: 1154878.3.2112_58.peg

93. beta-glucuronidase reaction product export Carboxylamiodarone (M12)
   Carboxylamiodarone (M12) [cytosol] → Carboxylamiodarone (M12) [extracellular space]

94. transport of D-Glucuronate Amiodarone Glucuronide (M16)
   Amiodarone Glucuronide (M16) [extracellular space] → Amiodarone Glucuronide (M16) [cytosol]
   Genes: 1154878.3.2112_58.peg

95. beta-glucuronidase reaction product export Amiodarone
   Amiodarone [cytosol] → Amiodarone [extracellular space]

96. transport of D-Glucuronate Amantadine M6 Glucuronide
   Amantadine M6 Glucuronide [extracellular space] → Amantadine M6 Glucuronide [cytosol]
   Genes: 1154878.3.2112_58.peg

97. beta-glucuronidase reaction product export Oxidation Product Of M3 M6
   Oxidation Product Of M3 M6 [cytosol] → Oxidation Product Of M3 M6 [extracellular space]

98. transport of D-Glucuronate 4-Aminobenzoylglycine Glucuronide
   4-Aminobenzoylglycine Glucuronide [extracellular space] → 4-Aminobenzoylglycine Glucuronide [cytosol]
   Genes: 1154878.3.2112_58.peg

99. beta-glucuronidase reaction product export 4-Aminobenzoylglycine
   4-Aminobenzoylglycine [cytosol] → 4-Aminobenzoylglycine [extracellular space]

100. arbutin transport via PEP:Pyr PTS
   Arbutin [extracellular space] + Phosphoenolpyruvate [cytosol] → Arbutin 6-phosphate [cytosol] + Pyruvate [cytosol]
   Genes: SAG0163_RS112755 and (SAG0163_RS118140 or SAG0163_RS112605) and (SAG0163_RS118140 or SAG0163_RS112605) and unknown gene and (SAG0163_RS118140 or SAG0163_RS112605)

101. L-arabinose transport via ABC system, EC 3.6.3.17
   L-arabinose [extracellular space] + ATP [cytosol] + H2O [cytosol] → ADP [cytosol] + L-arabinose [cytosol] + H+ [cytosol] + phosphate [cytosol]
   Genes: SAG0163_RS116485

102. L-arginine transport via ABC system, EC 3.6.3.21
   L-arginine [extracellular space] + ATP [cytosol] + H2O [cytosol] → ADP [cytosol] + L-arginine [cytosol] + H+ [cytosol] + phosphate [cytosol]
   Genes: 1154878.3.193_30.peg

103. Y+Lat2 Utilized Transport
   L-arginine [extracellular space] + Ornithine [cytosol] ⇌ L-arginine [cytosol] + Ornithine [extracellular space]
   Genes: 1154878.3.55.peg or 1154878.3.94.peg

104. L arginine transport in via proton symport
   L-arginine [extracellular space] + H+ [extracellular space] → L-arginine [cytosol] + H+ [cytosol]

105. arsenobetaine transport in via ABC system
   Arsenobetaine [extracellular space] + ATP [cytosol] + H2O [cytosol] → ADP [cytosol] + Arsenobetaine [cytosol] + H+ [cytosol] + phosphate [cytosol]
   Genes: SAG0163_RS116860 and SAG0163_RS116860 and SAG0163_RS116855

106. arsenobetaine transport in via proton symport
   Arsenobetaine [extracellular space] + H+ [extracellular space] ⇌ Arsenobetaine [cytosol] + H+ [cytosol]
   Genes: SAG0163_RS118960

107. L-asparagine reversible transport via proton symport
   L-asparagine [extracellular space] + H+ [extracellular space] ⇌ L-asparagine [cytosol] + H+ [cytosol]

108. L-aspartate reversible transport via proton symport
   L-aspartate [extracellular space] + H+ [extracellular space] ⇌ L-aspartate [cytosol] + H+ [cytosol]

109. beta-glucuronidase reaction product export atorvastatin-acid
   atorvastatin-acid [cytosol] → atorvastatin-acid [extracellular space]

110. transport of D-Glucuronate atorvastatin-acyl-glucuronide / G2
   atorvastatin-acyl-glucuronide / G2 [extracellular space] → atorvastatin-acyl-glucuronide / G2 [cytosol]
   Genes: 1154878.3.2112_58.peg

111. transport of D-Glucuronate atorvastatin-ether-glucuronide -G1
   atorvastatin-ether-glucuronide -G1 [extracellular space] → atorvastatin-ether-glucuronide -G1 [cytosol]
   Genes: 1154878.3.2112_58.peg

112. transport of D-Glucuronate atorvastatin-lactone-ether-glucuronide / G3
   atorvastatin-lactone-ether-glucuronide / G3 [extracellular space] → atorvastatin-lactone-ether-glucuronide / G3 [cytosol]
   Genes: 1154878.3.2112_58.peg

113. beta-glucuronidase reaction product export atorvastatin-lactone
   atorvastatin-lactone [cytosol] → atorvastatin-lactone [extracellular space]

114. transport of D-Glucuronate Bis-(P-Hydroxy-Phenyl)-Pyridyl-2-Methane Glucuronide
   Bis-(P-Hydroxy-Phenyl)-Pyridyl-2-Methane Glucuronide [extracellular space] → Bis-(P-Hydroxy-Phenyl)-Pyridyl-2-Methane Glucuronide [cytosol]
   Genes: 1154878.3.2112_58.peg

115. beta-glucuronidase reaction product export (Bis-(P-Hydroxyphenyl)-Pyridyl-2-Methane
   (Bis-(P-Hydroxyphenyl)-Pyridyl-2-Methane [cytosol] → (Bis-(P-Hydroxyphenyl)-Pyridyl-2-Methane [extracellular space]

116. beta-glucuronidase reaction product export BILR 355
   BILR 355 [cytosol] → BILR 355 [extracellular space]

117. transport of D-Glucuronate BILR M10
   BILR M10 [extracellular space] → BILR M10 [cytosol]
   Genes: 1154878.3.2112_58.peg

118. transport of D-Glucuronate BILR M12
   BILR M12 [extracellular space] → BILR M12 [cytosol]
   Genes: 1154878.3.2112_58.peg

119. beta-glucuronidase reaction product export BILR M14
   BILR M14 [cytosol] → BILR M14 [extracellular space]

120. transport of D-Glucuronate BILR M15
   BILR M15 [extracellular space] → BILR M15 [cytosol]
   Genes: 1154878.3.2112_58.peg

121. transport of D-Glucuronate BILR M16
   BILR M16 [extracellular space] → BILR M16 [cytosol]
   Genes: 1154878.3.2112_58.peg

122. beta-glucuronidase reaction product export BILR M7
   BILR M7 [cytosol] → BILR M7 [extracellular space]

123. transport of D-Glucuronate Bosentan Glucuronide
   Bosentan Glucuronide [extracellular space] → Bosentan Glucuronide [cytosol]
   Genes: 1154878.3.2112_58.peg

124. beta-glucuronidase reaction product export Bosentan
   Bosentan [cytosol] → Bosentan [extracellular space]

125. transport of D-Glucuronate Benzoic acid glucuronide
   Benzoic Acid Glucuronide [extracellular space] → Benzoic Acid Glucuronide [cytosol]
   Genes: 1154878.3.2112_58.peg

126. beta-glucuronidase reaction product export Benzoate
   benzoate [cytosol] → benzoate [extracellular space]

127. Transport of D-Glucuronate (in),S-carboxy ibuprofen glucuronide
   S-carboxy ibuprofen glucuronide [extracellular space] → S-carboxy ibuprofen glucuronide [cytosol]
   Genes: 1154878.3.2112_58.peg

128. beta-glucuronidase reaction product export,S-carboxy ibuprofen
   S-carboxy ibuprofen [cytosol] → S-carboxy ibuprofen [extracellular space]

129. Calcium transport via proton antiport, irreversible
   calcium(2+) [extracellular space] + H+ [cytosol] → calcium(2+) [cytosol] + H+ [extracellular space]

130. transport of D-Glucuronate Carbamazepine Glucuronide
   Carbamazepine Glucuronide [extracellular space] → Carbamazepine Glucuronide [cytosol]
   Genes: 1154878.3.2112_58.peg

131. beta-glucuronidase reaction product export Carbamazepine
   Carbamazepine [cytosol] → Carbamazepine [extracellular space]

132. transport of D-Glucuronate CD6168 Glucuronide
   CD6168 Glucuronide [extracellular space] → CD6168 Glucuronide [cytosol]
   Genes: 1154878.3.2112_58.peg

133. beta-glucuronidase reaction product export CD6168
   CD6168 [cytosol] → CD6168 [extracellular space]

134. cellobiose transport via PEPPyr PTS
   cellobiose [extracellular space] + Phosphoenolpyruvate [cytosol] → 6-Phospho-beta-D-glucosyl-(1,4)-D-glucose [cytosol] + Pyruvate [cytosol]
   Genes: (SAG0163_RS117910 and SAG0163_RS117920) or SAG0163_RS117915

135. L-cysteinylglycine transport via ABC system
   ATP [cytosol] + L-cysteinylglycine [extracellular space] + H2O [cytosol] → ADP [cytosol] + L-cysteinylglycine [cytosol] + H+ [cytosol] + phosphate [cytosol]
   Genes: SAG0163_RS120585 or (SAG0163_RS115715 or SAG0163_RS120575) or (SAG0163_RS115710 or SAG0163_RS120580) or (SAG0163_RS120565 or SAG0163_RS113400)

136. transport of D-Glucuronate Chloramphenicol 3-Glucuronide
   Chloramphenicol 3-Glucuronide [extracellular space] → Chloramphenicol 3-Glucuronide [cytosol]
   Genes: 1154878.3.2112_58.peg

137. choline transport via ABC system
   ATP [cytosol] + Choline [extracellular space] + H2O [cytosol] → ADP [cytosol] + Choline [cytosol] + H+ [cytosol] + phosphate [cytosol]
   Genes: SAG0163_RS119445 and SAG0163_RS119430 and SAG0163_RS119440 and SAG0163_RS119435

138. Choline ABC transport
   ATP [cytosol] + Choline sulfate [extracellular space] + H2O [cytosol] → ADP [cytosol] + Choline sulfate [cytosol] + H+ [cytosol] + phosphate [cytosol]
   Genes: SAG0163_RS119440 and SAG0163_RS119435 and SAG0163_RS119430 and SAG0163_RS119445

139. transport of D-Glucuronate Carboxycelecoxib Glucuronide
   Carboxycelecoxib Glucuronide [extracellular space] → Carboxycelecoxib Glucuronide [cytosol]
   Genes: 1154878.3.2112_58.peg

140. beta-glucuronidase reaction product export Carboxycelecoxib
   Carboxycelecoxib [cytosol] → Carboxycelecoxib [extracellular space]

141. transport of D-Glucuronate Celecoxib Glucuronide
   Celecoxib Glucuronide [extracellular space] → Celecoxib Glucuronide [cytosol]
   Genes: 1154878.3.2112_58.peg

142. beta-glucuronidase reaction product export Celecoxib
   Celecoxib [cytosol] → Celecoxib [extracellular space]

143. beta-glucuronidase reaction product export Clopidogrel Carboxylic Acid
   Clopidogrel Carboxylic Acid [cytosol] → Clopidogrel Carboxylic Acid [extracellular space]

144. transport of D-Glucuronate Clopidogrel Acyl-Beta-D-Glucuronide
   Clopidogrel Acyl-Beta-D-Glucuronide [extracellular space] → Clopidogrel Acyl-Beta-D-Glucuronide [cytosol]
   Genes: 1154878.3.2112_58.peg

145. CO2 Transporter via Diffusion
   CO2 [extracellular space] ⇌ CO2 [cytosol]

146. cobalt transport in/out via permease (no H+)
   Co2+ [cytosol] ⇌ Co2+ [extracellular space]
   Genes: SAG0163_RS117345 or SAG0163_RS113010 or SAG0163_RS114335

147. L-carnitine transport via ABC system
   ATP [cytosol] + L-Carnitine [extracellular space] + H2O [cytosol] → ADP [cytosol] + L-Carnitine [cytosol] + H+ [cytosol] + phosphate [cytosol]
   Genes: SAG0163_RS119445 and SAG0163_RS119430 and SAG0163_RS119435 and SAG0163_RS119440

148. beta-glucuronidase reaction product export cerivastatin-M1
   cerivastatin-M1 [cytosol] → cerivastatin-M1 [extracellular space]

149. beta-glucuronidase reaction product export cerivastatin-M23
   cerivastatin-M23 [cytosol] → cerivastatin-M23 [extracellular space]

150. Crotono-betaine ABC transport
   ATP [cytosol] + crotonobetaine [extracellular space] + H2O [cytosol] → ADP [cytosol] + crotonobetaine [cytosol] + H+ [cytosol] + phosphate [cytosol]
   Genes: SAG0163_RS116860 and SAG0163_RS116855 and SAG0163_RS116860

151. transport of D-Glucuronate cerivastatin-M1-glucuronide
   cerivastatin-M1-glucuronide [extracellular space] → cerivastatin-M1-glucuronide [cytosol]
   Genes: 1154878.3.2112_58.peg

152. transport of D-Glucuronate cerivastatin-M23-glucuronide
   cerivastatin-M23-glucuronide [extracellular space] → cerivastatin-M23-glucuronide [cytosol]
   Genes: 1154878.3.2112_58.peg

153. L-cysteine transport via ABC system, EC 3.6.3.21
   ATP [cytosol] + L-cysteine [extracellular space] + H2O [cytosol] → ADP [cytosol] + L-cysteine [cytosol] + H+ [cytosol] + phosphate [cytosol]
   Genes: 1154878.3.1078_19.peg or 1154878.3.680_19.peg or 1154878.3.681_20.peg

154. transport of D-Glucuronate Deaminated Amiodarone Glucuronide (M14)
   Deaminated Amiodarone Glucuronide (M14) [extracellular space] → Deaminated Amiodarone Glucuronide (M14) [cytosol]
   Genes: 1154878.3.2112_58.peg

155. beta-glucuronidase reaction product export Deaminated Amiodarone (M5)
   Deaminated Amiodarone (M5) [cytosol] → Deaminated Amiodarone (M5) [extracellular space]

156. diacetyl transport out via proton antiport
   Diacetyl [cytosol] + H+ [extracellular space] → Diacetyl [extracellular space] + H+ [cytosol]

157. M-diaminopimelic acid ABC transport
   meso-2,6-Diaminoheptanedioate [extracellular space] + ATP [cytosol] + H2O [cytosol] → meso-2,6-Diaminoheptanedioate [cytosol] + ADP [cytosol] + H+ [cytosol] + phosphate [cytosol]

158. transport of D-Glucuronate Diclofenac Acyl Glucuronide
   Diclofenac Acyl Glucuronide [extracellular space] → Diclofenac Acyl Glucuronide [cytosol]
   Genes: 1154878.3.2112_58.peg

159. beta-glucuronidase reaction product export Diclofenac
   Diclofenac [cytosol] → Diclofenac [extracellular space]

160. transport of D-Glucuronate Di-N-Desethylamiodarone Glucuronide Conjugate (DDEA_Glc)
   Di-N-Desethylamiodarone Glucuronide Conjugate (DDEA_Glc) [extracellular space] → Di-N-Desethylamiodarone Glucuronide Conjugate (DDEA_Glc) [cytosol]
   Genes: 1154878.3.2112_58.peg